One subsystem of Path2Models BMID000000141874, a genome-scale metabolic model of Sphaerobacter thermophilus (strain DSM 20745 / S 6022): 71 reactions and 85 genes.
The model assigns no subsystems; reactions are grouped by the KEGG pathway of their KEGG reaction, so a group may be only a fragment of its pathway. Arrows are two-way because the pipeline did not curate directions.

1. ATP:pyruvate 2-O-phosphotransferase, EC 2.7.1.40
   pyruvate + ATP <-> H(+) + ADP + phosphoenolpyruvate  (intracellular)
   Genes: Sthe_1938 or Sthe_2335 or Sthe_2817 or Sthe_2818 or MetaCyc_GHJN_1993_MONOMER

2. GTP:pyruvate 2-O-phosphotransferase, EC 2.7.1.40
   H(+) + pyruvate + GTP <-> H(+) + GDP(2-) + phosphoenolpyruvate  (intracellular)
   Genes: Sthe_1938 or Sthe_2335

3. 2'-Deoxyguanosine 5'-diphosphate:oxidized-thioredoxin 2'-oxidoreductase, EC 1.17.4.1
   thioredoxin + GDP(2-) <-> thioredoxin disulfide + H2O + dGDP  (intracellular)
   Genes: Sthe_2363

4. ATP:dGMP phosphotransferase, EC 2.7.4.12, 2.7.4.8
   dGDP + ADP <-> ATP + dGMP(2-)  (intracellular)
   Genes: Sthe_0381

5. 2'-Deoxyguanosine 5'-triphosphate diphosphohydrolase, EC 3.5.4.25, 3.6.1.-, 3.6.1.19, 3.6.1.23, 3.6.1.55, 3.6.1.56
   H2O + dGTP(3-) <-> H(+) + diphosphate(3-) + dGMP(2-)  (intracellular)
   Genes: Sthe_1297

6. 5-phosphoribosylamine:diphosphate phospho-alpha-D-ribosyltransferase (glutamate-amidating), EC 2.4.2.14
   H2O + L-glutamine zwitterion + 5-phosphoribosyl diphosphate <-> diphosphate(3-) + 5-phosphonato-D-ribosylaminium(1-) + L-glutamate  (intracellular)
   Genes: Sthe_1288 or MetaCyc_GHJN_1319_MONOMER

7. Xanthosine-5'-phosphate:L-glutamine amido-ligase (AMP-forming), EC 6.3.4.1, 6.3.5.2
   H2O + 5'-xanthylate(2-) + ATP + L-glutamine zwitterion <-> 2 H(+) + diphosphate(3-) + GMP(3-) + AMP + L-glutamate  (intracellular)
   Genes: Sthe_1364 or MetaCyc_GHJN_1401_MONOMER

8. 5'-Phosphoribosylformylglycinamide:L-glutamine amido-ligase (ADP-forming), EC 6.3.5.3
   H2O + ATP + L-glutamine zwitterion + N(2)-formyl-N(1)-(5-phospho-D-ribosyl)glycinamide(2-) <-> H(+) + 2-(Formamido)-N1-(5-prime-phosphoribosyl)acetamidine + ADP + L-glutamate + phosphate  (intracellular)
   Genes: Sthe_1289 or Sthe_1290 or Sthe_1291 or MetaCyc_GHJN_1322_MONOMER or MetaCyc_GHJN_1320_MONOMER or MetaCyc_GHJN_1321_MONOMER

9. 2-(Formamido)-N1-(5-phosphoribosyl)acetamidine cyclo-ligase (ADP-forming), EC 6.3.3.1
   H(+) + ATP + 2-(Formamido)-N1-(5-prime-phosphoribosyl)acetamidine <-> H(+) + 5-amino-1-(5-phosphonato-D-ribosyl)imidazol-3-ium + ADP + phosphate  (intracellular)
   Genes: Sthe_1566 or MetaCyc_GHJN_1609_MONOMER

10. 5-amino-1-(5-phospho-D-ribosyl)imidazole:carbon-dioxide ligase (ADP-forming), EC 6.3.4.18
   2 H(+) + 5-carboxylatoamino-1-(5-O-phosphonato-D-ribosyl)imidazole(3-) + ADP + phosphate <-> ATP + 5-amino-1-(5-phosphonato-D-ribosyl)imidazol-3-ium + bicarbonate  (intracellular)

11. 1-(5-phospho-D-ribosyl)-5-amino-4-imidazolecarboxylate carboxy-lyase, EC 4.1.1.21
   2 H(+) + 5-amino-1-(5-phosphonato-D-ribosyl)imidazole-4-carboxylate <-> CO(2) + 5-amino-1-(5-phosphonato-D-ribosyl)imidazol-3-ium  (intracellular)
   Genes: MetaCyc_GHJN_1875_MONOMER

12. allantoate amidinohydrolase (decarboxylating), EC 3.5.3.9
   2 H(+) + H2O + allantoate <-> CO(2) + NH4(+) + (S)-2-ureidoglycine  (intracellular)
   Genes: Sthe_0187

13. ATP:carbamate phosphotransferase, EC 2.7.2.2
   2 H(+) + carbamoyl phosphate(2-) + ADP <-> CO(2) + NH4(+) + ATP  (intracellular)

14. Adenine aminohydrolase, EC 3.5.4.2
   H(+) + adenine + H2O <-> NH4(+) + hypoxanthine  (intracellular)
   Genes: Sthe_1378 or MetaCyc_GHJN_1416_MONOMER

15. Deoxyinosine:orthophosphate ribosyltransferase, EC 2.4.2.1, 2.4.2.4
   hypoxanthine + 2-deoxy-alpha-D-ribose 1-phosphate(2-) <-> phosphate + 2'-deoxyinosine  (intracellular)
   Genes: Sthe_0955

16. Deoxyadenosine aminohydrolase, EC 3.5.4.17, 3.5.4.4
   H(+) + H2O + 2'-deoxyadenosine <-> NH4(+) + 2'-deoxyinosine  (intracellular)
   Genes: MetaCyc_GHJN_1777_MONOMER

17. Xanthosine-5'-phosphate:ammonia ligase (AMP-forming), EC 6.3.4.1, 6.3.5.2
   2 H(+) + diphosphate(3-) + GMP(3-) + AMP <-> NH4(+) + 5'-xanthylate(2-) + ATP  (intracellular)
   Genes: Sthe_1364 or MetaCyc_GHJN_1401_MONOMER

18. Adenosine aminohydrolase, EC 3.5.4.4
   H(+) + H2O + adenosine <-> NH4(+) + inosine  (intracellular)
   Genes: MetaCyc_GHJN_1777_MONOMER

19. inosine:phosphate alpha-D-ribosyltransferase, EC 2.4.2.1, 2.4.2.15, 2.4.2.44
   hypoxanthine + alpha-D-ribose 1-phosphate(2-) <-> inosine + phosphate  (intracellular)
   Genes: Sthe_0955

20. IMP:NAD+ oxidoreductase, EC 1.1.1.205
   H(+) + NADH(2-) + 5'-xanthylate(2-) <-> IMP(2-) + H2O + NAD(+)  (intracellular)
   Genes: Sthe_2465 or MetaCyc_GHJN_2520_MONOMER

21. IMP:L-aspartate ligase (GDP-forming), EC 6.3.4.4
   H(+) + IMP(2-) + L-aspartate(1-) + GTP <-> 2 H(+) + GDP(2-) + N(6)-(1,2-dicarboxylatoethyl)-AMP(4-) + phosphate  (intracellular)
   Genes: Sthe_1710 or MetaCyc_GHJN_1764_MONOMER

22. N6-(1,2-dicarboxyethyl)AMP AMP-lyase (fumarate-forming), EC 4.3.2.2
   AMP + fumarate(2-) <-> N(6)-(1,2-dicarboxylatoethyl)-AMP(4-)  (intracellular)
   Genes: Sthe_1293 or MetaCyc_GHJN_1324_MONOMER

23. ATP:GMP phosphotransferase, EC 2.7.4.8
   H(+) + GMP(3-) + ATP <-> GDP(2-) + ADP  (intracellular)
   Genes: Sthe_0381 or MetaCyc_GHJN_381_MONOMER

24. polyribonucleotide:phosphate guanylyltransferase, EC 2.7.7.8
   A 3'-phosphopolynucleotide + phosphate <-> GDP(2-) + A 3'-phosphopolynucleotide  (intracellular)
   Genes: Sthe_1553

25. polyribonucleotide:phosphate adenylyltransferase, EC 2.7.7.8
   A 3'-phosphopolynucleotide + phosphate <-> A 3'-phosphopolynucleotide + ADP  (intracellular)
   Genes: Sthe_1553

26. ATP:polynucleotide adenylyltransferase, EC 2.7.7.19, 2.7.7.48, 2.7.7.6
   ATP + A 3'-phosphopolynucleotide <-> diphosphate(3-) + A 3'-phosphopolynucleotide  (intracellular)
   Genes: Sthe_1029 or Sthe_1030 or Sthe_1064

27. GTP:RNA guanylyltransferase (DNA-directed), EC 2.7.7.48, 2.7.7.6
   A 3'-phosphopolynucleotide + GTP <-> diphosphate(3-) + A 3'-phosphopolynucleotide  (intracellular)
   Genes: Sthe_1029 or Sthe_1030 or Sthe_1064

28. Deoxyadenosine 5'-triphosphate:DNA deoxynucleotidyltransferase (DNA-directed), EC 2.7.7.7
   diphosphate(3-) + DNA <-> dATP + DNA  (intracellular)
   Genes: Sthe_0659 or Sthe_0940 or Sthe_1214 or Sthe_1301 or Sthe_1312 or Sthe_1591 or Sthe_1931

29. ATP:dADP phosphotransferase, EC 2.7.4.6
   ATP + dADP <-> dATP + ADP  (intracellular)
   Genes: Sthe_2335 or Sthe_1938 or MetaCyc_GHJN_2390_MONOMER

30. dATP:pyruvate 2-O-phosphotransferase, EC 2.7.1.40
   pyruvate + dATP <-> H(+) + dADP + phosphoenolpyruvate  (intracellular)
   Genes: Sthe_1938 or Sthe_2335

31. 2'-Deoxyadenosine 5'-diphosphate:oxidized-thioredoxin 2'-oxidoreductase, EC 1.17.4.1
   thioredoxin + ADP <-> thioredoxin disulfide + H2O + dADP  (intracellular)
   Genes: Sthe_2363 or MetaCyc_GHJN_2418_MONOMER

32. ATP:dAMP phosphotransferase, EC 2.7.4.11, 2.7.4.3
   dADP + ADP <-> ATP + dAMP  (intracellular)
   Genes: Sthe_1057

33. dGTP:pyruvate 2-O-phosphotransferase, EC 2.7.1.40
   pyruvate + dGTP(3-) <-> H(+) + dGDP + phosphoenolpyruvate  (intracellular)
   Genes: Sthe_1938 or Sthe_2335

34. ATP:dGDP phosphotransferase, EC 2.7.4.6
   H(+) + ATP + dGDP <-> dGTP(3-) + ADP  (intracellular)
   Genes: Sthe_2335 or Sthe_1938 or MetaCyc_GHJN_2390_MONOMER

35. Deoxyguanosine 5'-triphosphate:DNA deoxynucleotidyltransferase (DNA-directed), EC 2.7.7.7
   diphosphate(3-) + DNA <-> dGTP(3-) + DNA  (intracellular)
   Genes: Sthe_0659 or Sthe_0940 or Sthe_1214 or Sthe_1301 or Sthe_1312 or Sthe_1591 or Sthe_1931

36. dGTP triphosphohydrolase, EC 3.1.5.1
   H2O + dGTP(3-) <-> H(+) + triphosphate(4-) + 2'-deoxyguanosine  (intracellular)
   Genes: Sthe_0415 or MetaCyc_GHJN_415_MONOMER

37. Deoxyguanosine:orthophosphate ribosyltransferase, EC 2.4.2.1, 2.4.2.4
   guanine + 2-deoxy-alpha-D-ribose 1-phosphate(2-) <-> 2'-deoxyguanosine + phosphate  (intracellular)
   Genes: Sthe_0955

38. IMP:diphosphate phospho-D-ribosyltransferase, EC 2.4.2.8
   hypoxanthine + 5-phosphoribosyl diphosphate <-> diphosphate(3-) + IMP(2-)  (intracellular)
   Genes: Sthe_0776 or Sthe_3161 or MetaCyc_GHJN_3222_MONOMER or MetaCyc_GHJN_789_MONOMER

39. Inosine 5'-triphosphate pyrophosphohydrolase, EC 3.6.1.-, 3.6.1.19, 3.6.1.8
   H2O + ITP(3-) <-> H(+) + diphosphate(3-) + IMP(2-)  (intracellular)
   Genes: Sthe_1297

40. IMP 1,2-hydrolase (decyclizing), EC 2.1.2.3, 3.5.4.10
   IMP(2-) + H2O <-> 5-formamido-1-(5-phospho-D-ribosyl)imidazole-4-carboxamide(2-)  (intracellular)
   Genes: Sthe_1572 or MetaCyc_GHJN_1615_MONOMER

41. 10-Formyltetrahydrofolate:5'-phosphoribosyl-5-amino-4-imidazolecarboxamide formyltransferase, EC 2.1.2.3
   10-formyltetrahydrofolate(2-) + 5-amino-1-(5-phospho-D-ribosyl)imidazole-4-carboxamide(2-) <-> 5-formamido-1-(5-phospho-D-ribosyl)imidazole-4-carboxamide(2-) + (6S)-5,6,7,8-tetrahydrofolate  (intracellular)
   Genes: Sthe_1572 or Sthe_1305 or Sthe_1363 or MetaCyc_GHJN_1615_MONOMER

42. 5-formaminoimidazole-4-carboxamide-1-beta-D-ribofuranosyl 5'-monophosphate synthetase, EC 6.3.4.-
   ATP + 5-amino-1-(5-phospho-D-ribosyl)imidazole-4-carboxamide(2-) + formate <-> 5-formamido-1-(5-phospho-D-ribosyl)imidazole-4-carboxamide(2-) + ADP + phosphate  (intracellular)
   Genes: Sthe_1572

43. 10-Formyltetrahydrofolate:5'-phosphoribosylglycinamide formyltransferase, EC 2.1.2.2
   H(+) + N(2)-formyl-N(1)-(5-phospho-D-ribosyl)glycinamide(2-) + (6S)-5,6,7,8-tetrahydrofolate <-> 10-formyltetrahydrofolate(2-) + N(1)-(5-phospho-D-ribosyl)glycinamide(1-)  (intracellular)
   Genes: Sthe_1363 or Sthe_1305 or Sthe_1572 or MetaCyc_GHJN_1400_MONOMER

44. 5-Phospho-D-ribosylamine:glycine ligase (ADP-forming), EC 6.3.4.13
   H(+) + N(1)-(5-phospho-D-ribosyl)glycinamide(1-) + ADP + phosphate <-> glycine + ATP + 5-phosphonato-D-ribosylaminium(1-)  (intracellular)
   Genes: Sthe_1365 or MetaCyc_GHJN_1151_MONOMER or MetaCyc_GHJN_1402_MONOMER

45. 5'-Inosinate phosphoribohydrolase, EC 3.2.2.12
   hypoxanthine + D-ribose 5-phosphate <-> IMP(2-) + H2O  (intracellular)
   Genes: Sthe_0776 or Sthe_3161

46. XMP:pyrophosphate phosphoribosyltransferase, EC 2.4.2.22, 2.4.2.8
   9H-xanthine + 5-phosphoribosyl diphosphate <-> diphosphate(3-) + 5'-xanthylate(2-)  (intracellular)
   Genes: Sthe_0776 or Sthe_3161

47. GMP:diphosphate 5-phospho-alpha-D-ribosyltransferase, EC 2.4.2.22, 2.4.2.7, 2.4.2.8
   guanine + 5-phosphoribosyl diphosphate <-> diphosphate(3-) + GMP(3-)  (intracellular)
   Genes: Sthe_0776 or Sthe_3161 or MetaCyc_GHJN_3222_MONOMER or MetaCyc_GHJN_789_MONOMER

48. GTP diphosphohydrolase (diphosphate-forming), EC 3.5.4.25, 3.6.1.19, 3.6.1.55, 3.6.1.8, 3.6.1.9
   H2O + GTP <-> H(+) + diphosphate(3-) + GMP(3-)  (intracellular)
   Genes: Sthe_1297

49. XTP pyrophosphohydrolase, EC 3.6.1.-, 3.6.1.19
   H(+) + diphosphate(3-) + 5'-xanthylate(2-) <-> XTP(3-) + H2O  (intracellular)
   Genes: Sthe_1297

50. 2'-Deoxyinosine-5'-triphosphate pyrophosphohydrolase, EC 3.6.1.-, 3.6.1.19
   dITP + H2O <-> H(+) + diphosphate(3-) + dIMP  (intracellular)
   Genes: Sthe_1297

51. AMP:diphosphate phospho-D-ribosyltransferase, EC 2.4.2.7, 2.4.2.8
   adenine + 5-phosphoribosyl diphosphate <-> diphosphate(3-) + AMP  (intracellular)

52. guanosine-3',5'-bis(diphosphate) 3'-diphosphohydrolase, EC 3.1.7.2
   H(+) + guanosine 3',5'-bis(diphosphate) + H2O <-> diphosphate(3-) + GDP(2-)  (intracellular)
   Genes: MetaCyc_GHJN_744_MONOMER

53. ATP:GDP phosphotransferase, EC 2.7.4.6, 2.7.4.8
   H(+) + GTP + ADP <-> ATP + GDP(2-)  (intracellular)
   Genes: Sthe_2335 or Sthe_1938 or MetaCyc_GHJN_2390_MONOMER

54. GTP phosphohydrolase, EC 3.6.1.15, 3.6.1.3, 3.6.1.5, 3.6.5.-, 3.6.5.1, 3.6.5.2, 3.6.5.3, 3.6.5.4, 3.6.5.5, 3.6.5.6, 3.6.5.n1
   H(+) + H2O + GTP <-> H(+) + GDP(2-) + phosphate  (intracellular)
   Genes: MetaCyc_GHJN_3159_MONOMER

55. ATP:D-ribose-5-phosphate diphosphotransferase, EC 2.7.6.1
   H(+) + AMP + 5-phosphoribosyl diphosphate <-> ATP + D-ribose 5-phosphate  (intracellular)
   Genes: Sthe_0814 or Sthe_2214 or MetaCyc_GHJN_830_MONOMER or MetaCyc_GHJN_2269_MONOMER

56. ADP-ribose ribophosphohydrolase, EC 3.6.1.-, 3.6.1.13, 3.6.1.21, 3.6.1.53
   H2O + ADP-D-ribose <-> 2 H(+) + AMP + D-ribose 5-phosphate  (intracellular)
   Genes: Sthe_1370 or Sthe_2915

57. 1-(5'-Phosphoribosyl)-5-amino-4-(N-succinocarboxamide)-imidazole AMP-lyase, EC 4.3.2.2
   (2S)-2-[5-amino-1-(5-O-phosphonato-beta-D-ribosyl)imidazole-4-carboxamido]succinate <-> 5-amino-1-(5-phospho-D-ribosyl)imidazole-4-carboxamide(2-) + fumarate(2-)  (intracellular)
   Genes: Sthe_1293 or MetaCyc_GHJN_1324_MONOMER

58. 1-(5-Phosphoribosyl)-5-amino-4-carboxyimidazole:L-aspartate ligase (ADP-forming), EC 6.3.2.6
   H(+) + (2S)-2-[5-amino-1-(5-O-phosphonato-beta-D-ribosyl)imidazole-4-carboxamido]succinate + ADP + phosphate <-> ATP + L-aspartate(1-) + 5-amino-1-(5-phosphonato-D-ribosyl)imidazole-4-carboxylate  (intracellular)
   Genes: Sthe_1292 or MetaCyc_GHJN_1323_MONOMER

59. 5-carboxyamino-1-(5-phospho-D-ribosyl)imidazole carboxymutase, EC 5.4.99.18
   5-amino-1-(5-phosphonato-D-ribosyl)imidazole-4-carboxylate <-> 5-carboxylatoamino-1-(5-O-phosphonato-D-ribosyl)imidazole(3-)  (intracellular)
   Genes: Sthe_1820 or MetaCyc_GHJN_1875_MONOMER

60. ATP:ADP phosphatransferase, EC 2.4.2.12, 2.7.4.6, 3.6.4.10
   ATP + ADP <-> ATP + ADP  (intracellular)
   Genes: Sthe_2335 or Sthe_1938

61. ATP:AMP phosphotransferase, EC 2.7.4.3
   AMP + ATP <-> 2 ADP  (intracellular)
   Genes: Sthe_1057 or MetaCyc_GHJN_1079_MONOMER

62. ATP:IDP phosphotransferase, EC 2.7.4.6
   H(+) + ATP + IDP <-> ITP(3-) + ADP  (intracellular)
   Genes: Sthe_2335

63. Adenosine:phosphate alpha-D-ribosyltransferase, EC 2.4.2.1, 2.4.2.28
   adenosine + phosphate <-> adenine + alpha-D-ribose 1-phosphate(2-)  (intracellular)
   Genes: Sthe_0955

64. Deoxyadenosine:orthophosphate ribosyltransferase, EC 2.4.2.1, 2.4.2.4
   adenine + 2-deoxy-alpha-D-ribose 1-phosphate(2-) <-> 2'-deoxyadenosine + phosphate  (intracellular)
   Genes: Sthe_0955

65. Adenosine ribohydrolase, EC 3.2.2.1, 3.2.2.7, 3.2.2.8
   H2O + adenosine <-> adenine + beta-D-ribose  (intracellular)
   Genes: Sthe_0955

66. Xanthosine:orthophosphate ribosyltransferase, EC 2.4.2.-, 2.4.2.1
   9H-xanthine + alpha-D-ribose 1-phosphate(2-) <-> xanthosine + phosphate  (intracellular)
   Genes: Sthe_0955

67. guanosine:phosphate alpha-D-ribosyltransferase, EC 2.4.2.1, 2.4.2.15
   guanine + alpha-D-ribose 1-phosphate(2-) <-> guanosine + phosphate  (intracellular)
   Genes: Sthe_0955 or MetaCyc_GHJN_975_MONOMER

68. ATP:dIDP phosphotransferase, EC 2.7.4.6
   dIDP + ATP <-> dITP + ADP  (intracellular)
   Genes: Sthe_2335

69. ATP phosphohydrolase, EC 3.6.3.6
   H2O + ATP <-> H(+) + ADP + phosphate  (intracellular)
   Genes: MetaCyc_GHJN_159_MONOMER or MetaCyc_GHJN_860_MONOMER or MetaCyc_GHJN_179_MONOMER or MetaCyc_GHJN_1439_MONOMER or MetaCyc_GHJN_1636_MONOMER or MetaCyc_GHJN_2181_MONOMER or MetaCyc_GHJN_2704_MONOMER or MetaCyc_GHJN_790_MONOMER or MetaCyc_GHJN_976_MONOMER or MetaCyc_GHJN_1884_MONOMER

70. guanosine 3'-diphosphate 5'-triphosphate 5'-phosphohydrolase, EC 3.6.1.11, 3.6.1.40
   2 H(+) + guanosine 3',5'-bis(diphosphate) + phosphate <-> H(+) + guanosine 3'-diphosphate 5'-triphosphate + H2O  (intracellular)

71. ATP:GTP 3'-diphosphotransferase, EC 2.7.6.5
   H(+) + AMP + guanosine 3'-diphosphate 5'-triphosphate <-> ATP + GTP  (intracellular)
   Genes: Sthe_0734 or MetaCyc_GHJN_744_MONOMER

Genes: Sthe_1938, Sthe_2335, Sthe_2817, Sthe_2818, MetaCyc_GHJN_1993_MONOMER, Sthe_0814, Sthe_2214, MetaCyc_GHJN_830_MONOMER, MetaCyc_GHJN_2269_MONOMER, Sthe_2363, Sthe_0187, Sthe_1288, MetaCyc_GHJN_1319_MONOMER, Sthe_1365, MetaCyc_GHJN_1151_MONOMER, MetaCyc_GHJN_1402_MONOMER, Sthe_1363, Sthe_1305, Sthe_1572, MetaCyc_GHJN_1400_MONOMER, Sthe_1566, MetaCyc_GHJN_1609_MONOMER, MetaCyc_GHJN_1615_MONOMER, Sthe_1293, MetaCyc_GHJN_1324_MONOMER, Sthe_1292, MetaCyc_GHJN_1323_MONOMER, Sthe_1553, Sthe_1029, Sthe_1030, Sthe_1064, Sthe_0659, Sthe_0940, Sthe_1214, Sthe_1301, Sthe_1312, Sthe_1591, Sthe_1931, MetaCyc_GHJN_2390_MONOMER, MetaCyc_GHJN_2418_MONOMER, Sthe_1057, MetaCyc_GHJN_1079_MONOMER, Sthe_1710, MetaCyc_GHJN_1764_MONOMER, Sthe_0955, Sthe_1378, MetaCyc_GHJN_1416_MONOMER, Sthe_2465, MetaCyc_GHJN_2520_MONOMER, Sthe_1364, MetaCyc_GHJN_1401_MONOMER, Sthe_0776, Sthe_3161, MetaCyc_GHJN_3222_MONOMER, MetaCyc_GHJN_789_MONOMER, Sthe_0381, MetaCyc_GHJN_381_MONOMER, MetaCyc_GHJN_975_MONOMER, Sthe_0734, MetaCyc_GHJN_744_MONOMER, Sthe_1289, Sthe_1290, Sthe_1291, MetaCyc_GHJN_1322_MONOMER, MetaCyc_GHJN_1320_MONOMER, MetaCyc_GHJN_1321_MONOMER, Sthe_1297, Sthe_0415, MetaCyc_GHJN_415_MONOMER, Sthe_1370, Sthe_2915, Sthe_1820, MetaCyc_GHJN_1875_MONOMER, MetaCyc_GHJN_1777_MONOMER, MetaCyc_GHJN_159_MONOMER, MetaCyc_GHJN_860_MONOMER, MetaCyc_GHJN_179_MONOMER, MetaCyc_GHJN_1439_MONOMER, MetaCyc_GHJN_1636_MONOMER, MetaCyc_GHJN_2181_MONOMER, MetaCyc_GHJN_2704_MONOMER, MetaCyc_GHJN_790_MONOMER, MetaCyc_GHJN_976_MONOMER, MetaCyc_GHJN_1884_MONOMER, MetaCyc_GHJN_3159_MONOMER

Subsystem: Purine metabolism